filtered-Reactions.tbl (DriesClose/Validation-PaRMMoSaHN): Salmonella enterica serotype O:54 O antigen biosynthesis
Organism: an organism or community that the file does not name
3 reactions and 1 gene.

reaction | equation | compartment | EC | gene rule | PMID
rxn00292_c0: UDP-N-acetyl-D-glucosamine 2-epimerase | H2O + UDP-N-acetylglucosamine => UDP + N-Acetyl-D-mannosamine | cytosol | 5.1.3.14 | EGBHEG_24720 | -
rxn00297_c0: UDP-N-acetyl-D-glucosamine 2-epimerase | UDP-N-acetylglucosamine <=> UDP-N-acetyl-D-mannosamine | cytosol | 5.1.3.14 | EGBHEG_24720 | -
rxn01953_c0: N-acetyl-D-mannosamine N-acetylmannosaminohydrolase | H2O + UDP-N-acetyl-D-mannosamine => UDP + N-Acetyl-D-mannosamine | cytosol | 5.1.3.14 | EGBHEG_24720 | -